Folate biosynthesis in Saccharomyces cerevisiae S288C
Subsystem of The Consensus Genome-Scale Metabolic Model of Yeast (hongzhonglu/digital_cell_course), a genome-scale metabolic model of Saccharomyces cerevisiae S288C. It holds 13 reactions and 8 genes.

1. 4-amino-4-deoxychorismate synthase, EC 2.6.1.85
   chorismate + L-glutamine -> 4-amino-4-deoxychorismate + L-glutamate  (cytoplasm)
   Genes: ABZ1
   KEGG R01716; MetaNetX MNXR95440

2. 4-aminobenzoate synthase, EC 4.1.3.38
   4-amino-4-deoxychorismate -> 4-aminobenzoate + H+ + pyruvate  (cytoplasm)
   Genes: ABZ2
   KEGG R05553; MetaNetX MNXR95436

3. dihydrofolate synthase, EC 6.3.2.12
   7,8-dihydropteroate + ATP + L-glutamate -> ADP + dihydrofolic acid + H+ + phosphate  (cytoplasm)
   Genes: FOL3
   Evidence: PMID 11731153
   KEGG R02237; MetaNetX MNXR140043
   Note: MetaNetX ID curated (PR #220)

4. dihydrofolate reductase, EC 1.5.1.3
   dihydrofolic acid + H+ + NADPH -> NADP(+) + THF  (cytoplasm)
   Genes: DFR1
   KEGG R00939; MetaNetX MNXR97401

5. dihydrofolate reductase, EC 1.5.1.3
   dihydrofolic acid + H+ + NADPH -> NADP(+) + THF  (mitochondrion)
   Genes: DFR1
   KEGG R00939; MetaNetX MNXR97401

6. dihydroneopterin aldolase, EC 2.5.1.15, 2.7.6.3, 4.1.2.25
   7,8-dihydroneopterin -> 2-amino-6-(hydroxymethyl)-7,8-dihydropteridin-4-ol + glycolaldehyde  (mitochondrion)
   Genes: FOL1
   KEGG R03504; MetaNetX MNXR97415

7. 2-amino-4-hydroxy-6-hydroxymethyldihydropteridine diphosphokinase, EC 2.5.1.15, 2.7.6.3, 4.1.2.25
   2-amino-6-(hydroxymethyl)-7,8-dihydropteridin-4-ol + ATP -> (2-amino-4-hydroxy-7,8-dihydropteridin-6-yl)methyl trihydrogen diphosphate + AMP + H+  (mitochondrion)
   Genes: FOL1
   KEGG R03503; MetaNetX MNXR100694

8. dihydropteroate synthase, EC 2.5.1.15, 2.7.6.3, 4.1.2.25
   (2-amino-4-hydroxy-7,8-dihydropteridin-6-yl)methyl trihydrogen diphosphate + 4-aminobenzoate -> 7,8-dihydropteroate + diphosphate  (mitochondrion)
   Genes: FOL1
   KEGG R03067; MetaNetX MNXR140085
   Note: MetaNetX ID curated (PR #220)

9. dihydropteroate synthase, EC 2.5.1.15, 2.7.6.3, 4.1.2.25
   2-amino-6-(hydroxymethyl)-7,8-dihydropteridin-4-ol + 4-aminobenzoate -> 7,8-dihydropteroate + H2O  (mitochondrion)
   Genes: FOL1
   KEGG R03066; MetaNetX MNXR140386
   Note: MetaNetX ID curated (PR #220)

10. GTP cyclohydrolase I, EC 3.5.4.16
   GTP + H2O -> 7,8-dihydroneopterin 3'-triphosphate + formate + H+  (cytoplasm)
   Genes: FOL2
   KEGG R00424; MetaNetX MNXR100453

11. alkaline phosphatase (dihydroneopterin), EC 3.1.3.1, 3.1.3.54, 3.1.7.6
   7,8-dihydroneopterin 3'-triphosphate + 3 H2O -> 7,8-dihydroneopterin + 2 H+ + 3 phosphate  (cytoplasm)
   Genes: PHO8
   KEGG R04620; MetaNetX MNXR139295
   Note: MetaNetX ID curated (PR #220)

12. dihydroneopterin triphosphate pyrophosphatase
   7,8-dihydroneopterin 3'-triphosphate + H2O -> 7,8-dihydroneopterin 3'-phosphate + diphosphate + H+  (cytoplasm)
   KEGG R04638; MetaNetX MNXR97680

13. dihydroneopterin monophosphate dephosphorylase, EC 3.6.-.-
   7,8-dihydroneopterin 3'-phosphate + H2O -> 7,8-dihydroneopterin + phosphate  (cytoplasm)
   Genes: GET3
   KEGG R04621; MetaNetX MNXR126238
   Note: MetaNetX ID curated (PR #220)